# De Novo Triacylglycerol Biosynthesis TG(i-21:0/i-21:0/10:0) (SMP0041491, PW042395)

Organism: Homo sapiens
Category: Metabolic

## Summary
A triglyceride (TG, triacylglycerol, TAG, or triacylglyceride) is an ester derived from glycerol and three fatty acids. Triglycerides are the main constituents of body fat in humans and other animals, as well as vegetable fat. They are also present in the blood to enable the bidirectional transference of adipose fat and blood glucose from the liver, and are a major component of human skin oils. (Wikipedia) De novo biosynthesis of triglycerides is also known as the phosphatidic acid pathway, and it is mainly associated with the liver and adipose tissue. All membrane-localized enzymes are coloured dark green in the image. First, dihydroxyacetone phosphate (or glycerone phosphate) from glycolysis is used by the cytosolic enzyme glycerol-3-phosphate dehydrogenase [NAD(+)] to synthesize sn-glycerol 3-phosphate. Second, the mitochondrial outer membrane enzyme glycerol-3-phosphate acyltransferase esterifies an acyl-group to the sn-1 position of sn-glycerol 3-phosphate to form 1-acyl-sn-glycerol 3-phosphate (lysophosphatidic acid or LPA). The next three steps are localized to the endoplasmic reticulum membrane. The enzyme 1-acyl-sn-glycerol-3-phosphate acyltransferase converts LPA into phosphatidic acid (1,2-diacyl-sn-glycerol 3-phosphate) by esterifying an acyl-group to the sn-2 position of the glycerol backbone. Next, magnesium-dependent phosphatidate phosphatase catalyzes the conversion of phosphatidic acid into diacylglycerol. Last, the enzyme diacylglycerol O-acyltransferase synthesizes triacylglycerol from diacylglycerol and a fatty acyl-CoA.

## Proteins
Glycerol-3-phosphate acyltransferase 1, mitochondrial (GPAM, Q9HCL2); Glycerol-3-phosphate dehydrogenase [NAD(+)], cytoplasmic (GPD1, P21695); 1-acyl-sn-glycerol-3-phosphate acyltransferase alpha (AGPAT1, Q99943); Diacylglycerol O-acyltransferase 1 (DGAT1, O75907); Phosphatidate phosphatase LPIN1 (LPIN1, Q14693)

## Metabolites
Coenzyme A; DG(i-21:0/i-21:0/0:0); Decanoyl-CoA; Dihydroxyacetone phosphate; Glycerol 3-phosphate; Hydrogen Ion; Isoheneicosanoyl-CoA; LPA(i-21:0/0:0); NAD; NADH; PA(i-21:0/i-21:0); Phosphate; TG(i-21:0/i-21:0/10:0); Water

## Reactions
1. NADH + Dihydroxyacetone phosphate + Hydrogen Ion => NAD + Glycerol 3-phosphate; enzyme: Glycerol-3-phosphate dehydrogenase [NAD(+)], cytoplasmic (GPD1)
2. Isoheneicosanoyl-CoA + Glycerol 3-phosphate => Coenzyme A + LPA(i-21:0/0:0); enzyme: Glycerol-3-phosphate acyltransferase 1, mitochondrial (GPAM)
3. Isoheneicosanoyl-CoA + LPA(i-21:0/0:0) => Coenzyme A + PA(i-21:0/i-21:0); enzyme: 1-acyl-sn-glycerol-3-phosphate acyltransferase alpha (AGPAT1)
4. Water + PA(i-21:0/i-21:0) => DG(i-21:0/i-21:0/0:0) + Phosphate; enzyme: Phosphatidate phosphatase LPIN1 (LPIN1)
5. DG(i-21:0/i-21:0/0:0) + Decanoyl-CoA => Coenzyme A + TG(i-21:0/i-21:0/10:0); enzyme: Diacylglycerol O-acyltransferase 1 (DGAT1)

## Linked pathways
Glycolysis via Dihydroxyacetone phosphate

## References
PMID 18238778, PMID 21873652, PMID 16214399, PMID 8944226, PMID 24549054, PMID 7772607, PMID 14702039, PMID 17974005